A KEGG organism pathway
Organism: Syntrophus buswellii (Prokaryotes > Bacteria > Thermodesulfobacteriota > Syntrophus)
The steps and any description are KEGG's general ones. This genome's genes are matched to them by orthology.
Only part of this genome's gene assignments is listed here.

Reaction sequence 1
1) L-Serine => O-Acetyl-L-serine. L-Serine + Acetyl-CoA <=> O-Acetyl-L-serine + CoA (R00586, EC 2.3.1.30). Catalysed by serine O-acetyltransferase: epsC (ACJ77P_08690).
2) O-Acetyl-L-serine + Hydrogen sulfide => L-Cysteine. O-Acetyl-L-serine + Hydrogen sulfide <=> L-Cysteine + Acetate (R00897, EC 2.5.1.47). Catalysed by cysteine synthase: cysK (ACJ77P_08715), cysK (ACJ77P_13080).

Reaction sequence 2 (genes listed for only part of it)
1) Glycerone phosphate <=> D-Glyceraldehyde 3-phosphate. D-Glyceraldehyde 3-phosphate <=> Glycerone phosphate (R01015, EC 5.3.1.1). Catalysed by triosephosphate isomerase (TIM): tpiA (ACJ77P_06510).
2) D-Glyceraldehyde 3-phosphate <=> 3-Phospho-D-glyceroyl phosphate. D-Glyceraldehyde 3-phosphate + Orthophosphate + NAD+ <=> 3-Phospho-D-glyceroyl phosphate + NADH + H+ (R01061, EC 1.2.1.12). Catalysed by glyceraldehyde 3-phosphate dehydrogenase (phosphorylating): gap (ACJ77P_12765).
3) 3-Phospho-D-glyceroyl phosphate <=> 3-Phospho-D-glycerate. Reaction R01512.
4) 3-Phospho-D-glycerate <=> 2-Phospho-D-glycerate. 2-Phospho-D-glycerate <=> 3-Phospho-D-glycerate (R01518, EC 5.4.2.12). Catalysed by 2,3-bisphosphoglycerate-independent phosphoglycerate mutase: ACJ77P_07705.
5) 2-Phospho-D-glycerate <=> Phosphoenolpyruvate. Reaction R00658.
6) Phosphoenolpyruvate => Pyruvate. ATP + Pyruvate <=> ADP + Phosphoenolpyruvate (R00200, EC 2.7.1.40). Catalysed by pyruvate kinase: pyk (ACJ77P_00960), pyk (ACJ77P_06350), pyk (ACJ77P_07015).

Reaction sequence 3 (genes listed for only part of it)
1) Carbamoyl phosphate + L-Ornithine => L-Citrulline. Carbamoyl phosphate + L-Ornithine <=> Orthophosphate + L-Citrulline (R01398, EC 2.1.3.3). Catalysed by ornithine carbamoyltransferase: argF (ACJ77P_06105).
2) L-Citrulline + L-Aspartate => N-(L-Arginino)succinate. Reaction R01954.
3) N-(L-Arginino)succinate => L-Arginine + Fumarate. N-(L-Arginino)succinate <=> Fumarate + L-Arginine (R01086, EC 4.3.2.1). Catalysed by argininosuccinate lyase: argH (ACJ77P_06115).

Further reactions
- Pyruvate => (S)-2-Acetolactate. (S)-2-Acetolactate + CO2 <=> 2 Pyruvate (R00226, EC 2.2.1.6). Catalysed by acetolactate synthase I/III small subunit: ilvN (ACJ77P_01665), ilvN (ACJ77P_01675).
- 2-Oxobutanoate => (S)-2-Aceto-2-hydroxybutanoate. Pyruvate + 2-Oxobutanoate <=> (S)-2-Aceto-2-hydroxybutanoate + CO2 (R08648, EC 2.2.1.6). Catalysed by acetolactate synthase I/III small subunit: ilvN.
- (2S,4S)-4-Hydroxy-2,3,4,5-tetrahydrodipicolinate => 2,3,4,5-Tetrahydrodipicolinate. 2,3,4,5-Tetrahydrodipicolinate + NAD+ + H2O <=> (2S,4S)-4-Hydroxy-2,3,4,5-tetrahydrodipicolinate + NADH + H+ (R04198, EC 1.17.1.8). Catalysed by 4-hydroxy-tetrahydrodipicolinate reductase: dapB (ACJ77P_06135).
- (2S,4S)-4-Hydroxy-2,3,4,5-tetrahydrodipicolinate => 2,3,4,5-Tetrahydrodipicolinate. 2,3,4,5-Tetrahydrodipicolinate + NADP+ + H2O <=> (2S,4S)-4-Hydroxy-2,3,4,5-tetrahydrodipicolinate + NADPH + H+ (R04199, EC 1.17.1.8). Catalysed by 4-hydroxy-tetrahydrodipicolinate reductase: dapB.
- LL-2,6-Diaminoheptanedioate <=> meso-2,6-Diaminoheptanedioate (R02735, EC 5.1.1.7). Catalysed by diaminopimelate epimerase: dapF (ACJ77P_00395), dapF (ACJ77P_10580).
- N-Acetyl-L-glutamate => N-Acetyl-L-glutamate 5-phosphate. ATP + N-Acetyl-L-glutamate <=> ADP + N-Acetyl-L-glutamate 5-phosphate (R02649, EC 2.7.2.8). Catalysed by acetylglutamate kinase: argB (ACJ77P_06095).
- N-Acetyl-L-glutamate 5-phosphate => N-Acetyl-L-glutamate 5-semialdehyde. N-Acetyl-L-glutamate 5-semialdehyde + Orthophosphate + NADP+ <=> N-Acetyl-L-glutamate 5-phosphate + NADPH + H+ (R03443, EC 1.2.1.38). Catalysed by N-acetyl-gamma-glutamyl-phosphate reductase: argC (ACJ77P_02535).
- 2-Dehydro-3-deoxy-D-arabino-heptonate 7-phosphate => 3-Dehydroquinate. 2-Dehydro-3-deoxy-D-arabino-heptonate 7-phosphate <=> 3-Dehydroquinate + Orthophosphate (R03083, EC 4.2.3.4). Catalysed by 3-dehydroquinate synthase: aroB (ACJ77P_05950).
- Chorismate => Anthranilate. Chorismate + Ammonia <=> Anthranilate + Pyruvate + H2O (R00985, EC 4.1.3.27). Catalysed by anthranilate synthase component I: trpE (ACJ77P_05910).
- Chorismate => Anthranilate. Chorismate + L-Glutamine <=> Anthranilate + Pyruvate + L-Glutamate (R00986, EC 4.1.3.27). Catalysed by anthranilate synthase component I: trpE.
- L-Glutamate => L-Glutamyl 5-phosphate. ATP + L-Glutamate <=> ADP + L-Glutamyl 5-phosphate (R00239, EC 2.7.2.11). Catalysed by glutamate 5-kinase: proB (ACJ77P_10840).
- (R)-2-Methylmalate => 2-Methylmaleate. (R)-2-Methylmalate <=> 2-Methylmaleate + H2O (R03896, EC 4.2.1.35). Catalysed by 3-isopropylmalate/(R)-2-methylmalate dehydratase small subunit: ACJ77P_04705.
- 2-Methylmaleate => D-erythro-3-Methylmalate. 2-Methylmaleate + H2O <=> D-erythro-3-Methylmalate (R03898, EC 4.2.1.35). Catalysed by 3-isopropylmalate/(R)-2-methylmalate dehydratase small subunit: ACJ77P_04705.
- Chorismate <=> Prephenate (R01715, EC 5.4.99.5). Catalysed by chorismate mutase / prephenate dehydratase: pheA (ACJ77P_13420).
- Prephenate => Phenylpyruvate. Prephenate <=> Phenylpyruvate + H2O + CO2 (R01373, EC 4.2.1.51). Catalysed by chorismate mutase / prephenate dehydratase: pheA.
- L-Arogenate => L-Phenylalanine. L-Arogenate <=> L-Phenylalanine + H2O + CO2 (R00691, EC 4.2.1.51). Catalysed by chorismate mutase / prephenate dehydratase: pheA.
- alpha-Isopropylmalate => (2R,3S)-3-Isopropylmalate. (2R,3S)-3-Isopropylmalate <=> alpha-Isopropylmalate (R10170, EC 4.2.1.33). Catalysed by 3-isopropylmalate/(R)-2-methylmalate dehydratase small subunit: ACJ77P_04705.
- O-Phospho-L-serine => L-Cysteine. O-Phospho-L-serine + Hydrogen sulfide <=> L-Cysteine + Orthophosphate (R07274, EC 2.5.1.47). Catalysed by cysteine synthase: cysK.
- L-Histidinol => L-Histidine. L-Histidinol + 2 NAD+ + H2O <=> L-Histidine + 2 NADH + 2 H+ (R01158, EC 1.1.1.23). Catalysed by histidinol dehydrogenase: hisD (ACJ77P_12680).

This pathway is Biosynthesis of amino acids - Syntrophus buswellii.
KEGG pathway sbus01230
Class: Pathway map

Modules complete in this genome
- Lysine biosynthesis, DAP aminotransferase pathway, aspartate => lysine (M00527)
- Cysteine biosynthesis, serine => cysteine (M00021)
